One subsystem of SRR9274705.asm1 (Gibbons-Lab/2021_microbiome_course_data), a genome-scale metabolic model of an organism or community that the file does not name: 21 reactions and 26 genes.
The model file names no subsystems; reactions are grouped by the subsystem or pathway that their identifiers have in BiGG, VMH, KEGG or MetaCyc, so a group may be only a fragment of its pathway.

- D-Erythrose 4-phosphate + H2O + Phosphoenolpyruvate => 2-Dehydro-3-deoxy-D-arabino-heptonate 7-phosphate + Phosphate in the cytosol. 3-deoxy-D-arabino-heptulosonate 7-phosphate synthetase (EC 2.5.1.54), encoded by k141_83_19. Rhea 14717, 14718; KEGG R01826; MetaNetX MNXR97218.
- 2-Dehydro-3-deoxy-D-arabino-heptonate 7-phosphate => 3-Dehydroquinate + Phosphate in the cytosol. 3-dehydroquinate synthase (EC 4.2.3.4), encoded by k141_97_85. Rhea 21968, 21969; KEGG R03083; MetaNetX MNXR97447.
- 3-Dehydroquinate => 3-Dehydroshikimate + H2O in the cytosol. 3-dehydroquinate dehydratase, irreversible (EC 4.2.1.10), encoded by k141_107_63 or k141_171_25 or k141_97_85. Rhea 21096, 21097; KEGG R03084; MetaNetX MNXR97449.
- 3-Dehydroshikimate + H+ + NADPH <=> NADP+ + Shikimate in the cytosol. Shikimate dehydrogenase (EC 1.1.1.25, 1.1.1.282), encoded by k141_97_243 or k141_97_85. Rhea 17737, 17738; KEGG R02413; MetaNetX MNXR104378.
- ATP + Shikimate => ADP + H+ + Shikimate 5-phosphate in the cytosol. Shikimate kinase (EC 2.7.1.71), encoded by k141_168_78 or k141_97_85. Rhea 13121, 13122; KEGG R02412; MetaNetX MNXR104379.
- Phosphoenolpyruvate + Shikimate 5-phosphate <=> 5-O-(1-Carboxyvinyl)-3-phosphoshikimate + Phosphate in the cytosol. 3-phosphoshikimate 1-carboxyvinyltransferase (EC 2.5.1.19), encoded by k141_97_55 or k141_97_85. Rhea 21256, 21257; KEGG R03460; MetaNetX MNXR103226.
- 5-O-(1-Carboxyvinyl)-3-phosphoshikimate => Chorismate + Phosphate in the cytosol. Chorismate synthase (EC 4.2.3.5), encoded by k141_133_61. Rhea 21020, 21021; KEGG R01714; MetaNetX MNXR96709.
- Chorismate + L-Glutamine => Anthranilate + L-Glutamate + H+ + Pyruvate in the cytosol. Anthranilate synthase (EC 4.1.3.27), encoded by k141_16_63 or k141_16_64 or k141_16_65 or (k141_16_63 and k141_16_65) or (k141_16_64 and k141_16_65). Rhea 21732, 21733; KEGG R00986; MetaNetX MNXR95843.
- Anthranilate + 5-Phospho-alpha-D-ribose 1-diphosphate => Diphosphate + N-(5-Phospho-D-ribosyl)anthranilate in the cytosol. Anthranilate phosphoribosyltransferase (EC 2.4.2.18), encoded by k141_16_63 or k141_16_65. Rhea 11768, 11769; KEGG R01073; MetaNetX MNXR95842.
- N-(5-Phospho-D-ribosyl)anthranilate => 1-(2-Carboxyphenylamino)-1-deoxy-D-ribulose 5-phosphate in the cytosol. Phosphoribosylanthranilate isomerase (irreversible) (EC 5.3.1.24), encoded by k141_16_61 or k141_64_33. Rhea 21540, 21541; KEGG R03509; MetaNetX MNXR103156.
- 1-(2-Carboxyphenylamino)-1-deoxy-D-ribulose 5-phosphate + H+ => C'-(3-Indolyl)-glycerol 3-phosphate + CO2 + H2O in the cytosol. Indole-3-glycerol-phosphate synthase (EC 4.1.1.48), encoded by k141_16_61 or k141_16_62 or k141_16_64. Rhea 23476, 23477; KEGG R03508; MetaNetX MNXR100814.
- C'-(3-Indolyl)-glycerol 3-phosphate + L-Serine => Glyceraldehyde 3-phosphate + H2O + L-Tryptophan in the cytosol. Tryptophan synthase (indoleglycerol phosphate) (EC 4.2.1.20), encoded by k141_16_60 or k141_16_66 or (k141_107_32 and k141_16_60) or (k141_16_60 and k141_16_66) or (k141_107_32 and k141_16_60 and k141_16_66). Rhea 10532, 10533; KEGG R02722; MetaNetX MNXR104343.
- H2O + L-Tryptophan <=> Indole + Ammonium + Pyruvate in the cytosol. Tryptophanase (L-tryptophan) (EC 4.1.99.1), encoded by k141_128_36. Rhea 19553, 19554; KEGG R00673; MetaNetX MNXR104941.
- Indole + L-Serine => H2O + L-Tryptophan in the cytosol. Tryptophan synthase (indole) (EC 4.2.1.122, 4.2.1.20), encoded by k141_107_32 or k141_16_66 or (k141_16_60 and k141_16_66). Rhea 26434, 26435; KEGG R00674; MetaNetX MNXR104946.
- C'-(3-Indolyl)-glycerol 3-phosphate => Glyceraldehyde 3-phosphate + Indole in the cytosol. Tryptophan synthase (indoleglycerol phosphate) (EC 4.1.2.8, 4.2.1.20), encoded by k141_16_60 or k141_16_66 or (k141_16_60 and k141_16_66). Rhea 14081, 14082; KEGG R02340; MetaNetX MNXR99889.
- 2-Oxoglutarate + L-Phenylalanine <=> L-Glutamate + Phenylpyruvate in the cytosol. Phenylalanine transaminase (EC 2.6.1.1, 2.6.1.5, 2.6.1.57, 2.6.1.9), encoded by k141_107_77 or k141_122_37 or k141_136_14 or k141_140_94 or k141_168_47 or k141_97_208 or (k141_122_37 and k141_168_47). Rhea 25152, 25153; KEGG R00694; MetaNetX MNXR126234.
- 2-Oxoglutarate + L-Tyrosine <=> 3-(4-Hydroxyphenyl)pyruvate + L-Glutamate in the cytosol. Tyrosine transaminase (EC 2.6.1.1, 2.6.1.5, 2.6.1.57, 2.6.1.9), encoded by k141_107_77 or k141_122_37 or k141_136_14 or k141_140_94 or k141_168_47 or k141_97_208 or (k141_122_37 and k141_168_47). Rhea 15093, 15094; KEGG R00734; MetaNetX MNXR105000.
- 3-(4-Hydroxyphenyl)pyruvate + L-Glutamate => 2-Oxoglutarate + L-Tyrosine in the cytosol. Tyrosine transaminase  irreversible (EC 2.6.1.1, 2.6.1.5, 2.6.1.57, 2.6.1.9), encoded by k141_136_14. Rhea 15093, 15094; KEGG R00734; MetaNetX MNXR105000.
- Chorismate => Prephenate in the cytosol. Chorismate mutase (EC 5.4.99.5), encoded by k141_83_18 or k141_83_19 or k141_83_21. Rhea 13897, 13898; KEGG R01715; MetaNetX MNXR96708.
- NAD+ + Prephenate => 3-(4-Hydroxyphenyl)pyruvate + CO2 + NADH in the cytosol. Prephenate dehydrogenase (EC 1.3.1.12), encoded by k141_83_18. Rhea 13869, 13870; KEGG R01728; MetaNetX MNXR103121.
- H+ + Prephenate => CO2 + H2O + Phenylpyruvate in the cytosol. Prephenate dehydratase (EC 4.2.1.51, 4.2.1.91), encoded by k141_83_21. Rhea 21648, 21649; KEGG R01373; MetaNetX MNXR126086.

Genes: k141_16_63, k141_16_65, k141_16_64, k141_83_18, k141_83_19, k141_83_21, k141_133_61, k141_97_85, k141_107_63, k141_171_25, k141_16_61, k141_16_62, k141_107_77, k141_122_37, k141_136_14, k141_140_94, k141_168_47, k141_97_208, k141_64_33, k141_97_55, k141_97_243, k141_168_78, k141_128_36, k141_16_60, k141_16_66, k141_107_32

Subsystem: Tyrosine, Tryptophan, and Phenylalanine Metabolism